Metabolic pathways - Blattabacterium sp. BPLAN (Periplaneta americana) (part 3 of 3)
KEGG pathway bpi01100
Organism: Blattabacterium sp. BPLAN (Periplaneta americana) (Prokaryotes > Bacteria > Bacteroidota > Blattabacterium)
Derived from the reference map by orthology, which does not show that the pathway is active here.

Further reactions
* 10-Formyltetrahydrofolate <=> 5,10-Methenyltetrahydrofolate. 5,10-Methenyltetrahydrofolate + H2O <=> 10-Formyltetrahydrofolate + H+ (R01655, EC 3.5.4.9). Catalysed by methylenetetrahydrofolate dehydrogenase (NADP+) / methenyltetrahydrofolate cyclohydrolase: folD (BPLAN_198).
* 5,10-Methenyltetrahydrofolate <=> 5,10-Methylenetetrahydrofolate. 5,10-Methylenetetrahydrofolate + NADP+ <=> 5,10-Methenyltetrahydrofolate + NADPH (R01220, EC 1.5.1.5). Catalysed by methylenetetrahydrofolate dehydrogenase (NADP+) / methenyltetrahydrofolate cyclohydrolase: folD.
* 5,10-Methylenetetrahydrofolate <=> 5-Methyltetrahydrofolate. 5-Methyltetrahydrofolate + NAD+ <=> 5,10-Methylenetetrahydrofolate + NADH + H+ (R07168, EC 1.5.1.54). Catalysed by methylenetetrahydrofolate reductase (NADH): metF (BPLAN_195).
* 2-Oxo-3-hydroxy-4-phosphobutanoate <=> O-Phospho-4-hydroxy-L-threonine. O-Phospho-4-hydroxy-L-threonine + 2-Oxoglutarate <=> 2-Oxo-3-hydroxy-4-phosphobutanoate + L-Glutamate (R05085, EC 2.6.1.52). Catalysed by phosphoserine aminotransferase: serC.
* 3-Amino-2-oxopropyl phosphate <=> Pyridoxine phosphate. 3-Amino-2-oxopropyl phosphate + 1-Deoxy-D-xylulose 5-phosphate <=> Pyridoxine phosphate + Orthophosphate + 2 H2O (R05838, EC 2.6.99.2). Catalysed by pyridoxine 5-phosphate synthase: pdxJ (BPLAN_617).
* Pyridoxine phosphate <=> Pyridoxal phosphate. Pyridoxine phosphate + Oxygen <=> Hydrogen peroxide + Pyridoxal phosphate (R00278, EC 1.4.3.5). Catalysed by pyridoxamine 5'-phosphate oxidase: pdxH (BPLAN_583).
* (R)-5-Diphosphomevalonate <=> Isopentenyl diphosphate. ATP + (R)-5-Diphosphomevalonate <=> ADP + Orthophosphate + Isopentenyl diphosphate + CO2 (R01121, EC 4.1.1.33). Catalysed by diphosphomevalonate decarboxylase: BPLAN_283.
* IMP <=> Inosine. IMP + H2O <=> Inosine + Orthophosphate (R01126, EC 3.1.3.5). Catalysed by 5'/3'-nucleotidase: surE.
* AMP <=> Adenosine. AMP + H2O <=> Adenosine + Orthophosphate (R00183, EC 3.1.3.5). Catalysed by 5'/3'-nucleotidase: surE.
* Inosine <=> Hypoxanthine. Inosine + Orthophosphate <=> Hypoxanthine + alpha-D-Ribose 1-phosphate (R01863, EC 2.4.2.1). Catalysed by purine-nucleoside phosphorylase: xapA.
* Thiamine <=> Thiamin diphosphate. ATP + Thiamine <=> AMP + Thiamin diphosphate (R00619, EC 2.7.6.2). Catalysed by thiamine pyrophosphokinase: BPLAN_007.
* L-Glutamine <=> Carbamoyl phosphate. 2 ATP + L-Glutamine + HCO3- + H2O <=> 2 ADP + Orthophosphate + L-Glutamate + Carbamoyl phosphate (R00575, EC 6.3.5.5). Catalysed by carbamoyl-phosphate synthase large subunit: carB (BPLAN_323); carbamoyl-phosphate synthase small subunit: carA (BPLAN_324).
* (S)-Dihydroorotate <=> Orotate. (S)-Dihydroorotate + Fumarate <=> Orotate + Succinate (R01867, EC 1.3.98.1). Catalysed by dihydroorotate dehydrogenase (fumarate): pyrD (BPLAN_127).
* Orotate + 5-Phospho-alpha-D-ribose 1-diphosphate <=> Orotidine 5'-phosphate. Orotidine 5'-phosphate + Diphosphate <=> Orotate + 5-Phospho-alpha-D-ribose 1-diphosphate (R01870, EC 2.4.2.10). Catalysed by uridine monophosphate synthetase: BPLAN_128.
* Orotidine 5'-phosphate <=> UMP. Orotidine 5'-phosphate <=> UMP + CO2 (R00965, EC 4.1.1.23). Catalysed by uridine monophosphate synthetase: BPLAN_128.
* ADP-glucose <=> Amylose. ADP-glucose + Amylose <=> ADP + Amylose (R02421, EC 2.4.1.21). Catalysed by starch synthase: glgA (BPLAN_352).
* L-Threonine <=> 2-Oxobutanoate. L-Threonine <=> 2-Oxobutanoate + Ammonia (R00996, EC 4.3.1.19). Catalysed by threonine dehydratase: ilvA (BPLAN_087).
* L-Cystathionine <=> L-Cysteine. L-Cystathionine + H2O <=> L-Cysteine + Ammonia + 2-Oxobutanoate (R01001, EC 4.4.1.1). Catalysed by cystathionine gamma-lyase / homocysteine desulfhydrase: metB (BPLAN_072).
* 7,8-Dihydroneopterin 3'-triphosphate <=> 6-Pyruvoyltetrahydropterin. 7,8-Dihydroneopterin 3'-triphosphate <=> 6-Pyruvoyltetrahydropterin + Triphosphate (R04286, EC 4.2.3.12). Catalysed by 6-pyruvoyltetrahydropterin/6-carboxytetrahydropterin synthase: sscR.
* (2R)-3-Sulfolactate <=> 3-Sulfopyruvate. (2R)-3-Sulfolactate + NAD+ <=> 3-Sulfopyruvate + NADH + H+ (R07136, EC 1.1.1.37). Catalysed by malate dehydrogenase: mdh.
* N-Acetylornithine <=> L-Ornithine. N-Acetylornithine + H2O <=> Acetate + L-Ornithine (R00669, EC 3.5.1.16). Catalysed by acetylornithine deacetylase: BPLAN_320.
* L-Serine <=> Pyruvate. L-Serine <=> Pyruvate + Ammonia (R00220, EC 4.3.1.19). Catalysed by threonine dehydratase: ilvA.
* D-Glucose 1-phosphate <=> dTDP-glucose. dTTP + D-Glucose 1-phosphate <=> Diphosphate + dTDP-glucose (R02328, EC 2.7.7.24). Catalysed by glucose-1-phosphate thymidylyltransferase: rffH (BPLAN_036).
* L-Arginine <=> Agmatine. L-Arginine <=> Agmatine + CO2 (R00566, EC 4.1.1.19). Catalysed by arginine decarboxylase: speA (BPLAN_573).
* 3-Deoxy-D-manno-octulosonate 8-phosphate <=> 3-Deoxy-D-manno-octulosonate. 3-Deoxy-D-manno-octulosonate 8-phosphate + H2O <=> 3-Deoxy-D-manno-octulosonate + Orthophosphate (R03350, EC 3.1.3.45). Catalysed by 3-deoxy-D-manno-octulosonate 8-phosphate phosphatase (KDO 8-P phosphatase): BPLAN_435.
* (S)-Malate <=> Pyruvate + CO2. (S)-Malate + NADP+ <=> Pyruvate + CO2 + NADPH + H+ (R00216, EC 1.1.1.40). Catalysed by malate dehydrogenase (oxaloacetate-decarboxylating)(NADP+): maeB (BPLAN_230).
* 3'-Phosphoadenylyl sulfate <=> Sulfite. Thioredoxin + 3'-Phosphoadenylyl sulfate <=> Thioredoxin disulfide + Sulfite + Adenosine 3',5'-bisphosphate (R02021, EC 1.8.4.8). Catalysed by phosphoadenosine phosphosulfate reductase: cysH (BPLAN_364).
* Sulfite <=> Hydrogen sulfide. Hydrogen sulfide + 3 NADP+ + 3 H2O <=> Sulfite + 3 NADPH + 3 H+ (R00858, EC 1.8.1.2). Catalysed by sulfite reductase (NADPH) flavoprotein alpha-component: cysJ (BPLAN_359).
* 1-Acyl-sn-glycerol 3-phosphate <=> Phosphatidate. Phosphatidate + CoA <=> 1-Acyl-sn-glycerol 3-phosphate + Acyl-CoA (R02241, EC 2.3.1.51). Catalysed by 1-acyl-sn-glycerol-3-phosphate acyltransferase: plsC (BPLAN_131).
* Succinate semialdehyde <=> Succinate. Succinate semialdehyde + NAD+ + H2O <=> Succinate + NADH + H+ (R00713, EC 1.2.1.16). Catalysed by succinate-semialdehyde dehydrogenase / glutarate-semialdehyde dehydrogenase: sad.
* Succinate semialdehyde <=> Succinate. Succinate semialdehyde + NADP+ + H2O <=> Succinate + NADPH + H+ (R00714, EC 1.2.1.16, 1.2.1.79). Catalysed by succinate-semialdehyde dehydrogenase / glutarate-semialdehyde dehydrogenase: sad.
* L-Arogenate <=> L-Phenylalanine. L-Arogenate <=> L-Phenylalanine + H2O + CO2 (R00691, EC 4.2.1.51). Catalysed by prephenate dehydratase: pheA.
* D-Ribose 5-phosphate <=> 5-Phospho-alpha-D-ribose 1-diphosphate. ATP + D-Ribose 5-phosphate <=> AMP + 5-Phospho-alpha-D-ribose 1-diphosphate (R01049, EC 2.7.6.1). Catalysed by ribose-phosphate pyrophosphokinase: prsA (BPLAN_142).
* 2-Oxoadipate <=> Glutaryl-CoA. 2-Oxoadipate + CoA + NAD+ <=> Glutaryl-CoA + CO2 + NADH + H+ (R01933, EC 1.2.1.-). Catalysed by dihydrolipoyl dehydrogenase: lpdA; 2-oxoglutarate dehydrogenase E2 component (dihydrolipoamide succinyltransferase): sucB.
* Malonyl-[acyl-carrier protein] + Hexadecanoyl-[acp] <=> 3-Oxostearoyl-[acp]. Hexadecanoyl-[acp] + Malonyl-[acyl-carrier protein] <=> 3-Oxostearoyl-[acp] + Acyl-carrier protein + CO2 (R07762, EC 2.3.1.179). Catalysed by 3-oxoacyl-[acyl-carrier-protein] synthase II: fabF.
* 3-Oxostearoyl-[acp] <=> (3R)-3-Hydroxyoctadecanoyl-[acyl-carrier protein]. 3-Oxostearoyl-[acp] + NADPH + H+ <=> (3R)-3-Hydroxyoctadecanoyl-[acyl-carrier protein] + NADP+ (R07763, EC 1.1.1.100). Catalysed by 3-oxoacyl-[acyl-carrier protein] reductase: fabG.
* (2E)-Octadecenoyl-[acp] <=> Octadecanoyl-[acyl-carrier protein]. (2E)-Octadecenoyl-[acp] + NADH + H+ <=> Octadecanoyl-[acyl-carrier protein] + NAD+ (R07765, EC 1.3.1.9). Catalysed by enoyl-[acyl-carrier protein] reductase I: fabI.
* CoA <=> Acyl-carrier protein. CoA + Apo-[acyl-carrier protein] <=> Adenosine 3',5'-bisphosphate + Acyl-carrier protein (R01625, EC 2.7.8.-). Catalysed by 4'-phosphopantetheinyl transferase: acpT (BPLAN_263).
* L-Glutamate <=> L-Glutamine. L-Glutamine + H2O <=> L-Glutamate + Ammonia (R00256, EC 6.3.5.5). Catalysed by carbamoyl-phosphate synthase large subunit: carB; carbamoyl-phosphate synthase small subunit: carA.
* L-Glutamate <=> D-Glutamate (R00260, EC 5.1.1.3). Catalysed by glutamate racemase: murI (BPLAN_231).
* 2-Oxoglutarate <=> L-Glutamate. L-Glutamate + NAD+ + H2O <=> 2-Oxoglutarate + Ammonia + NADH + H+ (R00243, EC 1.4.1.3). Catalysed by glutamate dehydrogenase (NAD(P)+): gdhA.
* (4R)-4-Hydroxy-2-oxoglutarate <=> L-erythro-4-Hydroxyglutamate. L-erythro-4-Hydroxyglutamate + 2-Oxoglutarate <=> (4R)-4-Hydroxy-2-oxoglutarate + L-Glutamate (R05052, EC 2.6.1.1). Catalysed by aspartate aminotransferase: aspC.
* alpha-D-Ribose 1,2-cyclic phosphate 5-phosphate <=> D-Ribose 1,5-bisphosphate. alpha-D-Ribose 1,2-cyclic phosphate 5-phosphate + H2O <=> D-Ribose 1,5-bisphosphate (R10205, EC 3.1.4.55). Catalysed by phosphoribosyl 1,2-cyclic phosphate phosphodiesterase: phnP (BPLAN_040).
* Pyruvate <=> Acetyl-CoA. Pyruvate + CoA + NAD+ <=> Acetyl-CoA + CO2 + NADH + H+ (R00209, EC 1.2.1.104). Catalysed by pyruvate dehydrogenase E1 component subunit alpha: acoA (BPLAN_536); pyruvate dehydrogenase E1 component subunit beta: pdhB (BPLAN_194); dihydrolipoyl dehydrogenase: lpdA; pyruvate dehydrogenase E2 component (dihydrolipoyllysine-residue acetyltransferase): aceF (BPLAN_537).
* Pyruvate <=> L-Cysteine. L-Cysteine + H2O <=> Hydrogen sulfide + Pyruvate + Ammonia (R00782, EC 4.4.1.1). Catalysed by cystathionine gamma-lyase / homocysteine desulfhydrase: metB.
* L-Cystine <=> Thiocysteine. L-Cystine + H2O <=> Pyruvate + Ammonia + Thiocysteine (R02408, EC 4.4.1.1). Catalysed by cystathionine gamma-lyase / homocysteine desulfhydrase: metB.
* L-Cysteate <=> 3-Sulfopyruvate. L-Cysteate + 2-Oxoglutarate <=> 3-Sulfopyruvate + L-Glutamate (R02433, EC 2.6.1.1). Catalysed by aspartate aminotransferase: aspC.
* D-Alanine <=> D-Alanyl-D-alanine. ATP + 2 D-Alanine <=> ADP + Orthophosphate + D-Alanyl-D-alanine (R01150, EC 6.3.2.4). Catalysed by D-alanine-D-alanine ligase: ddl (BPLAN_509).
* 3-Sulfinylpyruvate <=> 3-Sulfino-L-alanine. 3-Sulfino-L-alanine + 2-Oxoglutarate <=> 3-Sulfinylpyruvate + L-Glutamate (R02619, EC 2.6.1.1). Catalysed by aspartate aminotransferase: aspC.
* L-Cysteine + [Enzyme]-cysteine <=> [Enzyme]-S-sulfanylcysteine. [Enzyme]-cysteine + L-Cysteine <=> [Enzyme]-S-sulfanylcysteine + L-Alanine (R07460, EC 2.8.1.7). Catalysed by cysteine desulfurase: iscS (BPLAN_483).
* Mercaptopyruvate <=> L-Cysteine. L-Cysteine + 2-Oxoglutarate <=> Mercaptopyruvate + Glutamate (R00896, EC 2.6.1.1). Catalysed by aspartate aminotransferase: aspC.
* 2-Oxoglutarate <=> Succinyl-CoA. 2-Oxoglutarate + CoA + NAD+ <=> Succinyl-CoA + CO2 + NADH + H+ (R08549, EC 1.2.1.105). Catalysed by 2-oxoglutarate dehydrogenase E1 component: kgd; dihydrolipoyl dehydrogenase: lpdA; 2-oxoglutarate dehydrogenase E2 component (dihydrolipoamide succinyltransferase): sucB.
* Itaconate <=> Itaconyl-CoA. ATP + Itaconate + CoA <=> ADP + Orthophosphate + Itaconyl-CoA (R02404, EC 6.2.1.5). Catalysed by succinyl-CoA synthetase alpha subunit: sucD; succinyl-CoA synthetase beta subunit: sucC.
* Xanthosine 5'-phosphate <=> Xanthosine. Xanthosine 5'-phosphate + H2O <=> Xanthosine + Orthophosphate (R02719, EC 3.1.3.5). Catalysed by 5'/3'-nucleotidase: surE.
* Xanthosine <=> Xanthine. Xanthosine + Orthophosphate <=> Xanthine + alpha-D-Ribose 1-phosphate (R02297, EC 2.4.2.1). Catalysed by purine-nucleoside phosphorylase: xapA.
* dGTP <=> dGMP. dGTP + H2O <=> dGMP + Diphosphate (R01855, EC 3.6.1.-). Catalysed by XTP/dITP diphosphohydrolase: BPLAN_600.
* Deoxyguanosine <=> dGMP. dGMP + H2O <=> Deoxyguanosine + Orthophosphate (R01968, EC 3.1.3.5). Catalysed by 5'/3'-nucleotidase: surE.
* Deoxyguanosine <=> Guanine. Deoxyguanosine + Orthophosphate <=> Guanine + 2-Deoxy-D-ribose 1-phosphate (R01969, EC 2.4.2.1). Catalysed by purine-nucleoside phosphorylase: xapA.
* Dihydrofolate <=> Folate. Dihydrofolate + NAD+ <=> Folate + NADH + H+ (R02235, EC 1.5.1.3). Catalysed by dihydrofolate reductase: folA.
* Folate <=> Tetrahydrofolate. Tetrahydrofolate + 2 NAD+ <=> Folate + 2 NADH + 2 H+ (R00937, EC 1.5.1.3). Catalysed by dihydrofolate reductase: folA.
* Folinic acid <=> 5,10-Methenyltetrahydrofolate. ATP + Folinic acid + H+ <=> ADP + Orthophosphate + 5,10-Methenyltetrahydrofolate (R02301, EC 6.3.3.2). Catalysed by 5-formyltetrahydrofolate cyclo-ligase: BPLAN_505.
* Tetrahydrofolate <=> 10-Formyltetrahydrofolate. L-Methionyl-tRNA + 10-Formyltetrahydrofolate <=> Tetrahydrofolate + N-Formylmethionyl-tRNA (R03940, EC 2.1.2.9). Catalysed by methionyl-tRNA formyltransferase: fmt (BPLAN_581).
* Tetrahydrofolate <=> 5,10-Methenyltetrahydrofolate. 5'-Phosphoribosylglycinamide + 5,10-Methenyltetrahydrofolate + H2O <=> 5'-Phosphoribosyl-N-formylglycinamide + Tetrahydrofolate (R04326, EC 2.1.2.2). Catalysed by phosphoribosylglycinamide formyltransferase 1: purN.
* Folate <=> Tetrahydrofolate. Tetrahydrofolate + 2 NADP+ <=> Folate + 2 NADPH + 2 H+ (R00940, EC 1.5.1.3). Catalysed by dihydrofolate reductase: folA.
* Dihydrofolate <=> Folate. Dihydrofolate + NADP+ <=> Folate + NADPH + H+ (R02236, EC 1.5.1.3). Catalysed by dihydrofolate reductase: folA.
* Adenosine <=> Adenine. Adenosine + Orthophosphate <=> Adenine + alpha-D-Ribose 1-phosphate (R01561, EC 2.4.2.1). Catalysed by purine-nucleoside phosphorylase: xapA.
* dADP <=> dAMP. ATP + dAMP <=> ADP + dADP (R01547, EC 2.7.4.3). Catalysed by adenylate kinase: adk.
* dAMP <=> Deoxyadenosine. dAMP + H2O <=> Deoxyadenosine + Orthophosphate (R02088, EC 3.1.3.5). Catalysed by 5'/3'-nucleotidase: surE.
* Deoxyadenosine <=> Adenine. Deoxyadenosine + Orthophosphate <=> Adenine + 2-Deoxy-D-ribose 1-phosphate (R02557, EC 2.4.2.1). Catalysed by purine-nucleoside phosphorylase: xapA.
* Hypoxanthine <=> Deoxyinosine. Deoxyinosine + Orthophosphate <=> Hypoxanthine + 2-Deoxy-D-ribose 1-phosphate (R02748, EC 2.4.2.1). Catalysed by purine-nucleoside phosphorylase: xapA.
* Dimethylallyl diphosphate <=> tRNA containing 6-isopentenyladenosine. Dimethylallyl diphosphate + tRNA adenine <=> Diphosphate + tRNA containing 6-isopentenyladenosine (R01122, EC 2.5.1.75). Catalysed by tRNA dimethylallyltransferase: miaA (BPLAN_451).
* D-Fructose 1-phosphate <=> Glycerone phosphate. D-Fructose 1-phosphate <=> Glycerone phosphate + D-Glyceraldehyde (R02568, EC 4.1.2.13). Catalysed by fructose-bisphosphate aldolase, class II: fbaA.
* CMP <=> Cytidine. CMP + H2O <=> Cytidine + Orthophosphate (R00511, EC 3.1.3.5). Catalysed by 5'/3'-nucleotidase: surE.
* Uracil <=> Cytosine. Cytosine + H2O <=> Uracil + Ammonia (R00974, EC 3.5.4.1). Catalysed by cytosine/creatinine deaminase: codA (BPLAN_287).
* CDP <=> CMP. ATP + CMP <=> ADP + CDP (R00512, EC 2.7.4.25). Catalysed by CMP/dCMP kinase: cmk (BPLAN_575).
* UMP <=> Uridine. UMP + H2O <=> Uridine + Orthophosphate (R00963, EC 3.1.3.5). Catalysed by 5'/3'-nucleotidase: surE.
* Thiamin diphosphate <=> Thiamin triphosphate. Thiamin diphosphate + ADP <=> Thiamin triphosphate + AMP (R11319, EC 2.7.4.3). Catalysed by adenylate kinase: adk.
* 2-Polyprenyl-6-methoxy-1,4-benzoquinone <=> 2-Polyprenyl-3-methyl-6-methoxy-1,4-benzoquinone. 2-Polyprenyl-6-methoxy-1,4-benzoquinone + S-Adenosyl-L-methionine <=> 2-Polyprenyl-3-methyl-6-methoxy-1,4-benzoquinone + S-Adenosyl-L-homocysteine (R08774). Catalysed by demethylmenaquinone methyltransferase / 2-methoxy-6-polyprenyl-1,4-benzoquinol methylase: ubiE.
* L-Homocysteine <=> Hydrogen sulfide. L-Homocysteine + H2O <=> Hydrogen sulfide + Ammonia + 2-Oxobutanoate (R01283, EC 4.4.1.2). Catalysed by cystathionine gamma-lyase / homocysteine desulfhydrase: metB.
* meso-2,6-Diaminoheptanedioate <=> UDP-N-acetylmuramoyl-L-alanyl-gamma-D-glutamyl-meso-2,6-diaminopimelate. ATP + UDP-N-acetylmuramoyl-L-alanyl-D-glutamate + meso-2,6-Diaminoheptanedioate <=> ADP + Orthophosphate + UDP-N-acetylmuramoyl-L-alanyl-gamma-D-glutamyl-meso-2,6-diaminopimelate (R02788, EC 6.3.2.13). Catalysed by UDP-N-acetylmuramoyl-L-alanyl-D-glutamate--2,6-diaminopimelate ligase: murE (BPLAN_252).
* UDP-N-acetylmuramoyl-L-alanyl-gamma-D-glutamyl-meso-2,6-diaminopimelate <=> UDP-N-acetylmuramoyl-L-alanyl-D-glutamyl-6-carboxy-L-lysyl-D-alanyl-D-alanine. ATP + UDP-N-acetylmuramoyl-L-alanyl-gamma-D-glutamyl-meso-2,6-diaminopimelate + D-Alanyl-D-alanine <=> ADP + Orthophosphate + UDP-N-acetylmuramoyl-L-alanyl-D-glutamyl-6-carboxy-L-lysyl-D-alanyl-D-alanine (R04617, EC 6.3.2.10). Catalysed by UDP-N-acetylmuramoyl-tripeptide--D-alanyl-D-alanine ligase: murF (BPLAN_535).
* UDP-N-acetylmuramoyl-L-alanyl-D-glutamyl-6-carboxy-L-lysyl-D-alanyl-D-alanine <=> Undecaprenyl-diphospho-N-acetylmuramoyl-L-alanyl-D-glutamyl-meso-2,6-diaminopimeloyl-D-alanyl-D-alanine. UDP-N-acetylmuramoyl-L-alanyl-D-glutamyl-6-carboxy-L-lysyl-D-alanyl-D-alanine + di-trans,poly-cis-Undecaprenyl phosphate <=> UMP + Undecaprenyl-diphospho-N-acetylmuramoyl-L-alanyl-D-glutamyl-meso-2,6-diaminopimeloyl-D-alanyl-D-alanine (R05630, EC 2.7.8.13). Catalysed by phospho-N-acetylmuramoyl-pentapeptide-transferase: mraY (BPLAN_253).
* Undecaprenyl-diphospho-N-acetylmuramoyl-L-alanyl-D-glutamyl-meso-2,6-diaminopimeloyl-D-alanyl-D-alanine <=> Undecaprenyl-diphospho-N-acetylmuramoyl-(N-acetylglucosamine)-L-alanyl-D-glutamyl-meso-2,6-diaminopimeloyl-D-alanyl-D-alanine. Undecaprenyl-diphospho-N-acetylmuramoyl-L-alanyl-D-glutamyl-meso-2,6-diaminopimeloyl-D-alanyl-D-alanine + UDP-N-acetyl-alpha-D-glucosamine <=> Undecaprenyl-diphospho-N-acetylmuramoyl-(N-acetylglucosamine)-L-alanyl-D-glutamyl-meso-2,6-diaminopimeloyl-D-alanyl-D-alanine + UDP (R05032, EC 2.4.1.227). Catalysed by UDP-N-acetylglucosamine--N-acetylmuramyl-(pentapeptide) pyrophosphoryl-undecaprenol N-acetylglucosamine transferase: murG (BPLAN_256).
* Nicotinate D-ribonucleotide <=> Nicotinate. Nicotinate D-ribonucleotide + Diphosphate + ADP + Orthophosphate <=> Nicotinate + 5-Phospho-alpha-D-ribose 1-diphosphate + ATP + H2O + H+ (R01724, EC 6.3.4.21). Catalysed by nicotinate phosphoribosyltransferase: pncB (BPLAN_428).
* Nicotinate D-ribonucleotide <=> Nicotinate D-ribonucleoside. Nicotinate D-ribonucleotide + H2O <=> Nicotinate D-ribonucleoside + Orthophosphate (R03346, EC 3.1.3.5). Catalysed by 5'/3'-nucleotidase: surE.
* Nicotinate D-ribonucleoside <=> Nicotinate. Nicotinate D-ribonucleoside + Orthophosphate <=> Nicotinate + alpha-D-Ribose 1-phosphate + H+ (R02295, EC 2.4.2.1). Catalysed by purine-nucleoside phosphorylase: xapA.
* NAD+ <=> NADP+. ATP + NAD+ <=> ADP + NADP+ (R00104, EC 2.7.1.23). Catalysed by NAD+ kinase: ppnK (BPLAN_548).
* dGDP <=> dGMP. ATP + dGMP <=> ADP + dGDP (R02090, EC 2.7.4.8). Catalysed by guanylate kinase: gmk.
* dCDP <=> dCMP. ATP + dCMP <=> ADP + dCDP (R01665, EC 2.7.4.25). Catalysed by CMP/dCMP kinase: cmk.
* Indole <=> L-Tryptophan. L-Serine + Indole <=> L-Tryptophan + H2O (R00674, EC 4.2.1.20). Catalysed by tryptophan synthase alpha chain: trpA; tryptophan synthase beta chain: trpB.
* Pyridoxal phosphate <=> Pyridoxamine phosphate. Pyridoxamine phosphate + H2O + Oxygen <=> Pyridoxal phosphate + Ammonia + Hydrogen peroxide (R00277, EC 1.4.3.5). Catalysed by pyridoxamine 5'-phosphate oxidase: pdxH.
* O-Phospho-L-serine <=> L-Cysteine. O-Phospho-L-serine + Hydrogen sulfide <=> L-Cysteine + Orthophosphate (R07274, EC 2.5.1.47). Catalysed by cysteine synthase: cysK.
* Thymidine <=> dTMP. dTMP + H2O <=> Thymidine + Orthophosphate (R01569, EC 3.1.3.5). Catalysed by 5'/3'-nucleotidase: surE.
* Biotin <=> Biotinyl-5'-AMP. ATP + Biotin <=> Diphosphate + Biotinyl-5'-AMP (R01074, EC 6.3.4.15). Catalysed by BirA family transcriptional regulator, biotin operon repressor / biotin---[acetyl-CoA-carboxylase] ligase: birA (BPLAN_415).
* Biotinyl-5'-AMP <=> Holo-[carboxylase]. Biotinyl-5'-AMP + Apo-[carboxylase] <=> AMP + Holo-[carboxylase] (R05145, EC 6.3.4.15). Catalysed by BirA family transcriptional regulator, biotin operon repressor / biotin---[acetyl-CoA-carboxylase] ligase: birA.
* Urea <=> HCO3-. Urea + 2 H2O <=> HCO3- + 2 Ammonia (R13420, EC 3.5.1.5). Catalysed by urease subunit alpha: ureC (BPLAN_136); urease subunit gamma/beta: ureA (BPLAN_137).
* Tetrahydrobiopterin <=> 7,8-Dihydrobiopterin. Tetrahydrobiopterin + NADP+ <=> 7,8-Dihydrobiopterin + NADPH + H+ (R11765, EC 1.5.1.3). Catalysed by dihydrofolate reductase: folA.
* N1-(3-Aminopropyl)agmatine <=> Spermidine. N1-(3-Aminopropyl)agmatine + H2O <=> Spermidine + Urea (R10347, EC 3.5.3.24). Catalysed by N1-aminopropylagmatine ureohydrolase: speB (BPLAN_574).
* Creatinine <=> N-Methylhydantoin. Creatinine + H2O <=> N-Methylhydantoin + Ammonia (R02922, EC 3.5.4.21). Catalysed by cytosine/creatinine deaminase: codA.
* 3'-Phosphoadenylyl sulfate <=> Adenylyl sulfate. 3'-Phosphoadenylyl sulfate + H2O <=> Adenylyl sulfate + Orthophosphate (R00508, EC 3.1.3.7). Catalysed by bifunctional oligoribonuclease and PAP phosphatase NrnA: BPLAN_170.
* sn-Glycerol 3-phosphate <=> Glycerol. ATP + Glycerol <=> ADP + sn-Glycerol 3-phosphate (R00847, EC 2.7.1.30). Catalysed by glycerol kinase: glpK (BPLAN_181).
* sn-Glycerol 3-phosphate <=> Glycerone phosphate. sn-Glycerol 3-phosphate + FAD <=> Glycerone phosphate + FADH2 (R00848, EC 1.1.5.3). Catalysed by glycerol-3-phosphate dehydrogenase: glpA (BPLAN_182).
* ITP <=> IMP. ITP + H2O <=> IMP + Diphosphate (R00720, EC 3.6.1.66). Catalysed by XTP/dITP diphosphohydrolase: BPLAN_600.
* ITP <=> IDP. ATP + IDP <=> ADP + ITP (R00722, EC 2.7.4.6). Catalysed by nucleoside-diphosphate kinase: ndk.
* Acyl-[acyl-carrier protein] <=> trans-2,3-Dehydroacyl-[acyl-carrier protein]. Acyl-[acyl-carrier protein] + NADP+ <=> trans-2,3-Dehydroacyl-[acyl-carrier protein] + NADPH + H+ (R01404, EC 1.3.1.10). Catalysed by enoyl-[acyl-carrier protein] reductase I: fabI.
* 5-Methylcytosine <=> Thymine. 5-Methylcytosine + H2O <=> Thymine + Ammonia (R01411, EC 3.5.4.1). Catalysed by cytosine/creatinine deaminase: codA.
* Deoxycytidine <=> dCMP. dCMP + H2O <=> Deoxycytidine + Orthophosphate (R01664, EC 3.1.3.5). Catalysed by 5'/3'-nucleotidase: surE.
* Pyridoxal <=> Pyridoxamine. Pyridoxamine + H2O + Oxygen <=> Pyridoxal + Ammonia + Hydrogen peroxide (R01710, EC 1.4.3.5). Catalysed by pyridoxamine 5'-phosphate oxidase: pdxH.
* Pyridoxal <=> Pyridoxine. Pyridoxine + Oxygen <=> Pyridoxal + Hydrogen peroxide (R01711, EC 1.4.3.5). Catalysed by pyridoxamine 5'-phosphate oxidase: pdxH.
* Nicotinamide-beta-riboside <=> Nicotinamide. Nicotinamide-beta-riboside + Orthophosphate <=> Nicotinamide + alpha-D-Ribose 1-phosphate (R02294, EC 2.4.2.1). Catalysed by purine-nucleoside phosphorylase: xapA.
* Nicotinamide-beta-riboside <=> Nicotinamide D-ribonucleotide. Nicotinamide D-ribonucleotide + H2O <=> Nicotinamide-beta-riboside + Orthophosphate (R02323, EC 3.1.3.5). Catalysed by 5'/3'-nucleotidase: surE.
* Nicotinamide D-ribonucleotide <=> NAD+. ATP + Nicotinamide D-ribonucleotide <=> Diphosphate + NAD+ (R00137, EC 2.7.7.18). Catalysed by nicotinate-nucleotide adenylyltransferase: nadD.
* Deoxyuridine <=> dUMP. dUMP + H2O <=> Deoxyuridine + Orthophosphate (R02102, EC 3.1.3.5). Catalysed by 5'/3'-nucleotidase: surE.
* Deoxyuridine <=> Uracil. Deoxyuridine + Orthophosphate <=> Uracil + 2-Deoxy-D-ribose 1-phosphate (R02484, EC 2.4.2.1). Catalysed by purine-nucleoside phosphorylase: xapA.
* 3-Oxoacyl-[acyl-carrier protein] <=> (3R)-3-Hydroxyacyl-[acyl-carrier protein]. (3R)-3-Hydroxyacyl-[acyl-carrier protein] + NADP+ <=> 3-Oxoacyl-[acyl-carrier protein] + NADPH + H+ (R02767, EC 1.1.1.100). Catalysed by 3-oxoacyl-[acyl-carrier protein] reductase: fabG.
* (3R)-3-Hydroxyacyl-[acyl-carrier protein] <=> trans-2,3-Dehydroacyl-[acyl-carrier protein]. (3R)-3-Hydroxyacyl-[acyl-carrier protein] <=> trans-2,3-Dehydroacyl-[acyl-carrier protein] + H2O (R10208, EC 4.2.1.59). Catalysed by UDP-3-O-[3-hydroxymyristoyl] N-acetylglucosamine deacetylase / 3-hydroxyacyl-[acyl-carrier-protein] dehydratase: lpxC.
* UDP-N-acetylmuramoyl-L-alanine <=> UDP-N-acetylmuramoyl-L-alanyl-D-glutamate. ATP + UDP-N-acetylmuramoyl-L-alanine + D-Glutamate <=> ADP + Orthophosphate + UDP-N-acetylmuramoyl-L-alanyl-D-glutamate (R02783, EC 6.3.2.9). Catalysed by UDP-N-acetylmuramoylalanine--D-glutamate ligase: murD (BPLAN_254).
* UDP-N-acetylmuramoyl-L-alanyl-gamma-D-glutamyl-L-lysine <=> UDPMurNAc(oyl-L-Ala-D-gamma-Glu-L-Lys-D-Ala-D-Ala). ATP + UDP-N-acetylmuramoyl-L-alanyl-gamma-D-glutamyl-L-lysine + D-Alanyl-D-alanine <=> ADP + Orthophosphate + UDPMurNAc(oyl-L-Ala-D-gamma-Glu-L-Lys-D-Ala-D-Ala) (R04573, EC 6.3.2.10). Catalysed by UDP-N-acetylmuramoyl-tripeptide--D-alanyl-D-alanine ligase: murF.
* UDPMurNAc(oyl-L-Ala-D-gamma-Glu-L-Lys-D-Ala-D-Ala) <=> MurAc(oyl-L-Ala-D-gamma-Glu-L-Lys-D-Ala-D-Ala)-diphospho-undecaprenol. UDPMurNAc(oyl-L-Ala-D-gamma-Glu-L-Lys-D-Ala-D-Ala) + di-trans,poly-cis-Undecaprenyl phosphate <=> UMP + MurAc(oyl-L-Ala-D-gamma-Glu-L-Lys-D-Ala-D-Ala)-diphospho-undecaprenol (R05629, EC 2.7.8.13). Catalysed by phospho-N-acetylmuramoyl-pentapeptide-transferase: mraY.
* MurAc(oyl-L-Ala-D-gamma-Glu-L-Lys-D-Ala-D-Ala)-diphospho-undecaprenol <=> Undecaprenyl-diphospho-N-acetylmuramoyl-(N-acetylglucosamine)-L-alanyl-gamma-D-glutamyl-L-lysyl-D-alanyl-D-alanine. MurAc(oyl-L-Ala-D-gamma-Glu-L-Lys-D-Ala-D-Ala)-diphospho-undecaprenol + UDP-N-acetyl-alpha-D-glucosamine <=> Undecaprenyl-diphospho-N-acetylmuramoyl-(N-acetylglucosamine)-L-alanyl-gamma-D-glutamyl-L-lysyl-D-alanyl-D-alanine + UDP (R05662, EC 2.4.1.227). Catalysed by UDP-N-acetylglucosamine--N-acetylmuramyl-(pentapeptide) pyrophosphoryl-undecaprenol N-acetylglucosamine transferase: murG.
* XTP <=> Xanthosine 5'-phosphate. XTP + H2O <=> Xanthosine 5'-phosphate + Diphosphate (R02720, EC 3.6.1.66). Catalysed by XTP/dITP diphosphohydrolase: BPLAN_600.
* Pantetheine <=> Pantetheine 4'-phosphate. ATP + Pantetheine <=> ADP + Pantetheine 4'-phosphate (R02971, EC 2.7.1.33). Catalysed by type III pantothenate kinase: yigI.
* UDP-N-acetylmuramoyl-L-alanine <=> UDP-N-acetylmuramate. ATP + UDP-N-acetylmuramate + L-Alanine <=> ADP + Orthophosphate + UDP-N-acetylmuramoyl-L-alanine (R03193, EC 6.3.2.8). Catalysed by UDP-N-acetylmuramate--alanine ligase: murC (BPLAN_257).
* 3'-AMP <=> Adenosine. 3'-AMP + H2O <=> Adenosine + Orthophosphate (R01562, EC 3.1.3.6). Catalysed by 5'/3'-nucleotidase: surE.
* 3'-UMP <=> Uridine. 3'-UMP + H2O <=> Uridine + Orthophosphate (R01877, EC 3.1.3.6). Catalysed by 5'/3'-nucleotidase: surE.
* Carbamate <=> Carbamoyl phosphate. ATP + Carbamate <=> ADP + Carbamoyl phosphate (R01395, EC 6.3.5.5). Catalysed by carbamoyl-phosphate synthase large subunit: carB; carbamoyl-phosphate synthase small subunit: carA.
* D-Allose 6-phosphate <=> D-Allulose 6-phosphate (R09030, EC 5.3.1.6). Catalysed by ribose 5-phosphate isomerase B: rpiB.
* L-Selenocysteine <=> L-Alanine + Hydrogen selenide. L-Selenocysteine + Reduced acceptor <=> Hydrogen selenide + L-Alanine + Acceptor (R03599, EC 4.4.1.16). Catalysed by cysteine desulfurase / selenocysteine lyase: sufS (BPLAN_608).
* Glutaminyl-tRNA <=> L-Glutamine. ATP + L-Glutamine + tRNA(Gln) <=> AMP + Diphosphate + Glutaminyl-tRNA (R03652, EC 6.1.1.18). Catalysed by glutaminyl-tRNA synthetase: glnS (BPLAN_454).
* 3'-CMP <=> Cytidine. 3'-CMP + H2O <=> Cytidine + Orthophosphate (R02370, EC 3.1.3.6). Catalysed by 5'/3'-nucleotidase: surE.
* Selenohomocysteine <=> L-Selenomethionine. Selenohomocysteine + 5-Methyltetrahydropteroyltri-L-glutamate <=> L-Selenomethionine + Tetrahydropteroyltri-L-glutamate (R09365, EC 2.1.1.14). Catalysed by 5-methyltetrahydropteroyltriglutamate--homocysteine methyltransferase: metE.
* L-Selenomethionine <=> Selenomethionyl-tRNA(Met). ATP + L-Selenomethionine + tRNA(Met) <=> AMP + Diphosphate + Selenomethionyl-tRNA(Met) (R04773, EC 6.1.1.10). Catalysed by methionyl-tRNA synthetase: metG (BPLAN_311).
* Guanosine 3'-phosphate <=> Guanosine. Guanosine 3'-phosphate + H2O <=> Guanosine + Orthophosphate (R02148, EC 3.1.3.6). Catalysed by 5'/3'-nucleotidase: surE.
* (S)-2-Aminobutanoate <=> 2-Oxobutanoate. (S)-2-Aminobutanoate + 2-Oxoglutarate <=> 2-Oxobutanoate + L-Glutamate (R10991, EC 2.6.1.42). Catalysed by branched-chain amino acid aminotransferase: ilvE.
* Acyl-[acyl-carrier protein] + Malonyl-[acyl-carrier protein] <=> 3-Oxoacyl-[acyl-carrier protein] + CO2 + Acyl-carrier protein (R02768, EC 2.3.1.179). Catalysed by 3-oxoacyl-[acyl-carrier-protein] synthase II: fabF.

Other genes on the map
* ccoP (BPLAN_228): ccoP cytochrome c oxidase, cbb3-type, subunit III [K00406]
* ccoQ (BPLAN_227): ccoQ cytochrome c oxidase, cbb3-type, subunit IV [K00407]
* atpB (BPLAN_073): ATP synthase A subunit [K02108]
* atpF (BPLAN_075): ATP synthase subunit B [K02109]
* atpE (BPLAN_074): ATP synthase F0 subunit c [K02110]
* atpA (BPLAN_077): F0F1 ATP synthase subunit alpha [K02111; EC 7.1.2.2, 7.2.2.1]
* atpD (BPLAN_561): H(+)-transporting two-sector ATPase, beta subunit [K02112; EC 7.1.2.2, 7.2.2.1]
* atpH (BPLAN_076): ATP synthase F1, delta subunit [K02113]
* atpC (BPLAN_560): F0F1 ATP synthase subunit epsilon [K02114]
* atpG (BPLAN_078): ATP synthase F1, gamma subunit [K02115]
* ftsI (BPLAN_251): FtsI-like transpeptidase/penicillin-binding protein [K03587; EC 3.4.16.4]
* ndh (BPLAN_442): putative type II NADH dehydrogenase [K03885; EC 1.6.5.9]
* mrcA (BPLAN_356): bifunctional transglycosylase/transpeptidase penicillin-binding protein [K05366; EC 2.4.99.28, 3.4.16.4]
* mrdA (BPLAN_020): putative penicillin-binding protein 2 [K05515; EC 3.4.16.4]
* BPLAN_226: ccoN/ccoO cytochrome c oxidase, cbb3-type, subunit I and II [K15862; EC 7.1.1.9]

Modules complete in this genome
* Lysine biosynthesis, DAP aminotransferase pathway, aspartate => lysine (M00527)
* Valine/isoleucine biosynthesis, pyruvate => valine / 2-oxobutanoate => isoleucine (M00019)
* Cysteine biosynthesis, serine => cysteine (M00021)
* Tryptophan biosynthesis, chorismate => tryptophan (M00023)
* Histidine biosynthesis, PRPP => histidine (M00026)
* Adenine ribonucleotide biosynthesis, IMP => ADP,ATP (M00049)
* Guanine ribonucleotide biosynthesis, IMP => GDP,GTP (M00050)
* Pyrimidine ribonucleotide biosynthesis, UMP => UDP/UTP,CDP/CTP (M00052)
* Cytochrome c oxidase, cbb3-type (M00156)
* Deoxyribonucleotide biosynthesis, ADP/GDP/CDP/UDP => dATP/dGTP/dCTP/dUTP (M00053)
* Citrate cycle, second carbon oxidation, 2-oxoglutarate => oxaloacetate (M00011)
* Gluconeogenesis, oxaloacetate => fructose-6P (M00003)
* PRPP biosynthesis, ribose-5P => PRPP (M00005)
* Pentose phosphate pathway, non-oxidative phase, fructose-6P => ribose-5P (M00007)
* Threonine biosynthesis, aspartate => homoserine => threonine (M00018)
* Glycine cleavage system (M00621)
* Isoleucine biosynthesis, threonine => 2-oxobutanoate => isoleucine (M00570)
* F-type ATPase, prokaryotes and chloroplasts (M00157)
* Leucine biosynthesis, 2-oxoisovalerate => 2-oxoisocaproate (M00432)
* Fatty acid biosynthesis, initiation (M00082)
* Fatty acid biosynthesis, elongation (M00083)
* Pyruvate oxidation, pyruvate => acetyl-CoA (M00307)
* Phosphatidylethanolamine (PE) biosynthesis, PA => PS => PE (M00093)
* Lipoic acid biosynthesis, plants and bacteria, octanoyl-ACP => dihydrolipoyl-E2/H (M00881)

Related pathways
* Glycolysis / Gluconeogenesis; Citrate cycle (TCA cycle); Pentose phosphate pathway; Fructose and mannose metabolism; Fatty acid biosynthesis; Ubiquinone and other terpenoid-quinone biosynthesis; Oxidative phosphorylation; Arginine biosynthesis; Purine metabolism; Pyrimidine metabolism; Alanine, aspartate and glutamate metabolism; Glycine, serine and threonine metabolism; Monobactam biosynthesis; Cysteine and methionine metabolism; Valine, leucine and isoleucine degradation; Valine, leucine and isoleucine biosynthesis; Lysine biosynthesis; Lysine degradation; Arginine and proline metabolism; Histidine metabolism; Tyrosine metabolism; Phenylalanine metabolism; Phenylalanine, tyrosine and tryptophan biosynthesis; Novobiocin biosynthesis; Selenocompound metabolism; D-Amino acid metabolism; Amino sugar and nucleotide sugar metabolism; Lipopolysaccharide biosynthesis; O-Antigen nucleotide sugar biosynthesis; Exopolysaccharide biosynthesis; Peptidoglycan biosynthesis; Teichoic acid biosynthesis; Glycerolipid metabolism; Glycerophospholipid metabolism; Pyruvate metabolism; Glyoxylate and dicarboxylate metabolism; Propanoate metabolism; Butanoate metabolism; C5-Branched dibasic acid metabolism; One carbon pool by folate; Methane metabolism; Thiamine metabolism; Riboflavin metabolism; Vitamin B6 metabolism; Nicotinate and nicotinamide metabolism; Pantothenate and CoA biosynthesis; Biotin metabolism; Lipoic acid metabolism; Folate biosynthesis; Porphyrin metabolism; Terpenoid backbone biosynthesis; Sulfur metabolism
